Valine, leucine and isoleucine biosynthesis in Pseudomonas aeruginosa
Subsystem of Pseudomonas_aeruginosa_M1608_SEED_model (liaochen1988/Source_code_for_Pseudomonas_Metabolomics_Paper), a genome-scale metabolic model of Pseudomonas aeruginosa. It holds 8 reactions and 8 genes.
The model file names no subsystems; reactions are grouped by the subsystem or pathway that their identifiers have in BiGG, VMH, KEGG or MetaCyc, so a group may be only a fragment of its pathway.

reaction | equation | compartment | EC | gene rule | PMID
rxn00904_c0: L-Valine:pyruvate aminotransferase | Pyruvate + L-Valine <-> L-Alanine + 3-Methyl-2-oxobutanoate | cytosol_0 | 2.6.1.66 | fig|287.6622.peg.5206 | -
rxn00902_c0: acetyl CoA 3 methyl 2 oxobutanoate C acetyltransferase thioester hydrolysing carboxymethyl forming | H2O + Acetyl-CoA + 3-Methyl-2-oxobutanoate -> CoA + H+ + 2-Isopropylmalate | cytosol_0 | 2.3.3.13, 4.1.3.12 | fig|287.6622.peg.4827 | -
rxn02789_c0: 2-Isopropylmalate hydro-lyase | 2-Isopropylmalate <-> H2O + 2-Isopropylmaleate | cytosol_0 | 4.2.1.33 | fig|287.6622.peg.4075 or (fig|287.6622.peg.3682 or fig|287.6622.peg.4076) or (fig|287.6622.peg.4075 and (fig|287.6622.peg.3682 or fig|287.6622.peg.4076)) | -
rxn02811_c0: 3-Isopropylmalate hydro-lyase | 3-Isopropylmalate <-> H2O + 2-Isopropylmaleate | cytosol_0 | 4.2.1.33 | fig|287.6622.peg.4075 or (fig|287.6622.peg.3682 or fig|287.6622.peg.4076) or (fig|287.6622.peg.4075 and (fig|287.6622.peg.4076 or fig|287.6622.peg.3682)) | -
rxn03062_c0: 3-Isopropylmalate:NAD+ oxidoreductase | NAD + 3-Isopropylmalate <-> NADH + H+ + 2-isopropyl-3-oxosuccinate | cytosol_0 | 1.1.1.85 | (fig|287.6622.peg.4073 or fig|287.6622.peg.1021) or (fig|287.6622.peg.1021 or fig|287.6622.peg.4073) | -
rxn01208_c0: 2-Oxo-4-methyl-3-carboxypentanoate decarboxylation | H+ + 2-isopropyl-3-oxosuccinate -> CO2 + 4MOP | cytosol_0 | - | fig|287.6622.peg.1021 or fig|287.6622.peg.4073 | -
rxn03437_c0: 2 3 Dihydroxy 3 methylpentanoate hydro lyase | 2,3-Dihydroxy-3-methylvalerate -> H2O + 3MOP | cytosol_0 | 4.2.1.9 | fig|287.6622.peg.442 | -
rxn00735_c0: 2R 3S 3 methylmalate NAD oxidoreductase | NADH + CO2 + 2-Oxobutyrate <-> NAD + D-erythro-3-Methylmalate | cytosol_0 | 1.1.1.85 | fig|287.6622.peg.1021 or fig|287.6622.peg.4073 | -

Genes: fig|287.6622.peg.4827, fig|287.6622.peg.5206, fig|287.6622.peg.4075, fig|287.6622.peg.3682, fig|287.6622.peg.4076, fig|287.6622.peg.4073, fig|287.6622.peg.1021, fig|287.6622.peg.442